# Novobiocin biosynthesis - Rhodococcus sp. BH4
KEGG pathway rhbh00401
Organism: Rhodococcus sp. BH4 (Prokaryotes > Bacteria > Actinomycetota > Rhodococcus)
Derived from the reference map by orthology, which does not show that the pathway is active here.
Only part of this genome's gene assignments is listed here.
Class: Metabolism > Biosynthesis of other secondary metabolites

Reactions
* L-Tyrosine <=> 3-(4-Hydroxyphenyl)pyruvate. L-Tyrosine + 2-Oxoglutarate <=> 3-(4-Hydroxyphenyl)pyruvate + L-Glutamate (R00734, EC 2.6.1.1, 2.6.1.9). Catalysed by aspartate aminotransferase: A0W34_01560; histidinol-phosphate aminotransferase: A0W34_01590, A0W34_16305, A0W34_17380, A0W34_24640.
* Prephenate => 3-(4-Hydroxyphenyl)pyruvate. Prephenate + NAD+ <=> 3-(4-Hydroxyphenyl)pyruvate + CO2 + NADH + H+ (R01728, EC 1.3.1.12). Catalysed by prephenate dehydrogenase: A0W34_01680.
